# Sulfur cycle - Homoserinimonas hongtaonis
KEGG pathway salc01320
Organism: Homoserinimonas hongtaonis (Prokaryotes > Bacteria > Actinomycetota > Homoserinimonas)
Projected from a reference pathway through KEGG orthologs, so not all of it need apply to this organism.
Class: Pathway map

## Reactions
* Hydrogen sulfide => L-Cysteine. O-Acetyl-L-serine + Hydrogen sulfide <=> L-Cysteine + Acetate (R00897, EC 2.5.1.47). Catalysed by cysteine synthase: cysK (C2138_11785).

## Modules complete in this genome
* Cysteine biosynthesis, serine => cysteine (M00021)
